Phenylalanine, tyrosine and tryptophan biosynthesis - Paenibacillus sp. JNUCC32
KEGG pathway pajn00400
Organism: Paenibacillus sp. JNUCC32 (Prokaryotes > Bacteria > Bacilli > Paenibacillus)
The steps and any description are KEGG's general ones. This genome's genes are matched to them by orthology.
Only part of this genome's gene assignments is listed here.
Class: Metabolism > Amino acid metabolism

Shikimate pathway, phosphoenolpyruvate + erythrose-4P => chorismate (module M00022, complete in this genome):
1. Phosphoenolpyruvate + D-Erythrose 4-phosphate => 2-Dehydro-3-deoxy-D-arabino-heptonate 7-phosphate. Phosphoenolpyruvate + D-Erythrose 4-phosphate + H2O <=> 2-Dehydro-3-deoxy-D-arabino-heptonate 7-phosphate + Orthophosphate (R01826, EC 2.5.1.54). Catalysed by 3-deoxy-7-phosphoheptulonate synthase: aroF (JNUCC32_00560).
2. 2-Dehydro-3-deoxy-D-arabino-heptonate 7-phosphate => 3-Dehydroquinate. 2-Dehydro-3-deoxy-D-arabino-heptonate 7-phosphate <=> 3-Dehydroquinate + Orthophosphate (R03083, EC 4.2.3.4). Catalysed by 3-dehydroquinate synthase: aroB (JNUCC32_14335).
3. 3-Dehydroquinate <=> 3-Dehydroshikimate. 3-Dehydroquinate <=> 3-Dehydroshikimate + H2O (R03084, EC 4.2.1.10). Catalysed by 3-dehydroquinate dehydratase II: aroQ (JNUCC32_14930).
4. 3-Dehydroshikimate <=> Shikimate. Reaction R02413.
5. Shikimate => Shikimate 3-phosphate. Reaction R02412.
6. Shikimate 3-phosphate <=> 5-O-(1-Carboxyvinyl)-3-phosphoshikimate. Phosphoenolpyruvate + Shikimate 3-phosphate <=> Orthophosphate + 5-O-(1-Carboxyvinyl)-3-phosphoshikimate (R03460, EC 2.5.1.19). Catalysed by 3-phosphoshikimate 1-carboxyvinyltransferase: aroA (JNUCC32_15810).
7. 5-O-(1-Carboxyvinyl)-3-phosphoshikimate => Chorismate. 5-O-(1-Carboxyvinyl)-3-phosphoshikimate <=> Chorismate + Orthophosphate (R01714, EC 4.2.3.5). Catalysed by chorismate synthase: aroC (JNUCC32_14340), aroC (JNUCC32_24005).

Phenylalanine biosynthesis, chorismate => phenylpyruvate => phenylalanine (module M00024, partly present):
1. Chorismate <=> Prephenate (R01715, EC 5.4.99.5). Catalysed by chorismate mutase: aroH (JNUCC32_14330).
2. Prephenate => Phenylpyruvate. Prephenate <=> Phenylpyruvate + H2O + CO2 (R01373, EC 4.2.1.51). Catalysed by prephenate dehydratase: pheA (JNUCC32_17660).
3. Phenylpyruvate <=> L-Phenylalanine. L-Phenylalanine + 2-Oxoglutarate <=> Phenylpyruvate + L-Glutamate (R00694, EC 2.6.1.9). Catalysed by histidinol-phosphate aminotransferase: JNUCC32_12260.

Further reactions:
* Chorismate => Anthranilate. Chorismate + Ammonia <=> Anthranilate + Pyruvate + H2O (R00985, EC 4.1.3.27). Catalysed by anthranilate synthase component I: trpE (JNUCC32_14325).
* Chorismate => Anthranilate. Chorismate + L-Glutamine <=> Anthranilate + Pyruvate + L-Glutamate (R00986, EC 4.1.3.27). Catalysed by anthranilate synthase component I: trpE.
* Indoleglycerol phosphate <=> L-Tryptophan. L-Serine + Indoleglycerol phosphate <=> L-Tryptophan + D-Glyceraldehyde 3-phosphate + H2O (R02722, EC 4.2.1.20). Catalysed by tryptophan synthase alpha chain: JNUCC32_14300.
* 3-(4-Hydroxyphenyl)pyruvate <=> L-Tyrosine. L-Tyrosine + 2-Oxoglutarate <=> 3-(4-Hydroxyphenyl)pyruvate + L-Glutamate (R00734, EC 2.6.1.9). Catalysed by histidinol-phosphate aminotransferase: JNUCC32_12260.
* L-Arogenate => L-Phenylalanine. L-Arogenate <=> L-Phenylalanine + H2O + CO2 (R00691, EC 4.2.1.51). Catalysed by prephenate dehydratase: pheA.
* Indoleglycerol phosphate <=> Indole. Indoleglycerol phosphate <=> Indole + D-Glyceraldehyde 3-phosphate (R02340, EC 4.2.1.20). Catalysed by tryptophan synthase alpha chain: JNUCC32_14300.
* Indole => L-Tryptophan. L-Serine + Indole <=> L-Tryptophan + H2O (R00674, EC 4.2.1.20). Catalysed by tryptophan synthase alpha chain: JNUCC32_14300.

Modules complete in this genome:
* Shikimate pathway, phosphoenolpyruvate + erythrose-4P => chorismate (M00022)
